Cysteine Metabolism in Corynebacterium ammoniagenes DSM 20306 DSM 20306 9 6
Subsystem of EMBL GEMs Corynebacterium ammoniagenes DSM 20306 DSM 20306 9 6, a genome-scale metabolic model of Corynebacterium ammoniagenes DSM 20306 DSM 20306 9 6. It holds 12 reactions and 11 genes.
The model file names no subsystems; reactions are grouped by the subsystem or pathway that their identifiers have in BiGG, VMH, KEGG or MetaCyc, so a group may be only a fragment of its pathway.

- Cys-Gly + H2O => L-Cysteine + Glycine in the cytosol. Alanyl aminopeptidase (cys-gly) (EC 3.4.13.18), encoded by WP_003845172.1 or WP_003847273.1.
- O-Acetyl-L-serine + Reduced thioredoxin + Thiosulfate <=> Acetate + L-Cysteine + H+ + Sulfite + Oxidized thioredoxin in the cytosol. Cysteine synthase  Thiosulfate (EC 2.5.1.47, 2.5.1.49, 4.2.99.8), encoded by WP_003847514.1.
- 2-Oxoglutarate + L-Cysteine <=> L-Glutamate + Mercaptopyruvate in the cytosol. Cysteine transaminase (EC 2.6.1.3), encoded by WP_003848529.1.
- ATP + GTP + H2O + Sulfate => Adenosine 5'-phosphosulfate + GDP + Phosphate + Diphosphate in the cytosol. Sulfate adenyltransferase (EC 2.7.7.4), encoded by WP_003848063.1 or (WP_003847824.1 and WP_003847825.1).
- Adenosine 5'-phosphosulfate + ATP => ADP + H+ + 3'-Phosphoadenylyl sulfate in the cytosol. Adenylyl-sulfate kinase (EC 2.7.1.25), encoded by WP_003847824.1 and WP_003847825.1.
- 3'-Phosphoadenylyl sulfate + Reduced thioredoxin => 2 H+ + Adenosine 3',5'-bisphosphate + Sulfite + Oxidized thioredoxin in the cytosol. Phosphoadenylyl-sulfate reductase (thioredoxin) (EC 1.8.4.8), encoded by WP_003847022.1 or WP_040355586.1.
- H2O + Adenosine 3',5'-bisphosphate => AMP + Phosphate in the cytosol. 3',5'-bisphosphate nucleotidase (EC 3.1.3.7), encoded by WP_003846495.1.
- Acetyl-CoA + L-Serine <=> O-Acetyl-L-serine + Coenzyme A in the cytosol. Serine O-acetyltransferase (EC 2.3.1.30), encoded by WP_003847516.1.
- O-Acetyl-L-serine + Hydrogen sulfide => Acetate + L-Cysteine + H+ in the cytosol. Cysteine synthase (EC 2.5.1.65), encoded by WP_003847514.1.
- O-Acetyl-L-serine + Hydrogen sulfide => Acetate + L-Cysteine in the cytosol. Cysteine synthase (EC 2.5.1.47, 2.5.1.65), encoded by WP_003847514.1.
- O-Acetyl-L-serine + Thiosulfate => Acetate + S-Sulfo-L-cysteine in the cytosol. O-acetyl-L-serine sulfhydrylase (EC 2.5.1.47), encoded by WP_003847514.1.
- 2 Reduced glutathione + S-Sulfo-L-cysteine => L-Cysteine + Oxidized glutathione + H+ + Sulfite in the cytosol. S-sulfo-L-cysteine sulfite lyase, no gene assigned.

Genes: WP_003847824.1, WP_003847825.1, WP_003847514.1, WP_003845172.1, WP_003847273.1, WP_003846495.1, WP_003848529.1, WP_003847022.1, WP_040355586.1, WP_003848063.1, WP_003847516.1